# Quorum sensing - Staphylococcus aureus MS4
KEGG pathway sams02024
Organism: Staphylococcus aureus MS4 (Prokaryotes > Bacteria > Bacilli > Staphylococcus)
Genes are placed on KEGG's reference pathway by orthology. The organism may not use every step.
Class: Cellular Processes > Cellular community - prokaryotes

Quorum sensing (QS) is a regulatory system that allows bacteria to share information about cell density and adjust gene expression accordingly. All QS bacteria produce and release chemical signal molecules called autoinducers (AIs) that increase in concentration as a function of cell density. The most commonly studied AIs belong to one of the following three categories: acylated homoserine lactones, also referred to as AI-1, used by Gram-negative bacteria; peptide signals, used by Gram-positive bacteria; and AI-2, used by both Gram-negative and Gram-positive bacteria. QS can be divided into at least 4 steps: production of AIs by the bacterial cell; release of AIs, either actively or passively, into the surrounding environment; recognition of AIs by specific receptors; and leading to changes in gene regulation once they exceed a threshold concentration. The processes controlled by QS include virulence, competence, conjugation, antibiotic production, motility, sporulation, and biofilm formation.

Interactions and regulation (reference wiring, genes placed by orthology):
- NI36_10480 [luxS] is linked to R-THMF (relation type not given).

Genes:
- NI36_10480: S-ribosylhomocysteinase [K07173; EC 4.4.1.21]
- NI36_06365: RNA-binding protein [K03666]
- NI36_06745: anthranilate synthase component I [K01657; EC 4.1.3.27]
- NI36_06750: anthranilate synthase subunit II [K01658; EC 4.1.3.27]
- NI36_10175: PhoB family transcriptional regulator [K07667]
- NI36_01055: long-chain fatty acid--CoA ligase [K01897; EC 6.2.1.3]
- NI36_02860: long-chain fatty acid--CoA ligase [K01897; EC 6.2.1.3]
- NI36_09480: diaminohydroxyphosphoribosylaminopyrimidine deaminase [K11752; EC 3.5.4.26, 1.1.1.193]
- NI36_03100: membrane protein [K09936]
- NI36_05690: phenol soluble modulin [K20337]
- NI36_05695: antibacterial protein 1 [K20337]
- NI36_09445: MarR family transcriptional regulator [K20338]
- NI36_04695: peptide ABC transporter substrate-binding protein [K15580]
- NI36_04675: peptide ABC transporter permease [K15581]
- NI36_04680: peptide ABC transporter permease [K15582]
- NI36_04685: peptide ABC transporter ATP-binding protein [K15583]
- NI36_04690: peptide ABC transporter ATP-binding protein [K10823]
- NI36_00920: peptide ABC transporter substrate-binding protein [K02035]
- NI36_01070: nickel ABC transporter substrate-binding protein [K02035]
- NI36_04700: ABC transporter substrate-binding protein [K02035]
- NI36_00910: membrane protein [K02033]
- NI36_04715: peptide ABC transporter permease [K02033]
- NI36_06815: peptide ABC transporter permease [K02033]
- NI36_00915: peptide ABC transporter permease [K02034]
- NI36_04720: peptide ABC transporter permease [K02034]
- NI36_06810: peptide ABC transporter permease [K02034]
- NI36_00905: ABC transporter ATP-binding protein [K02031]
- NI36_04705: peptide ABC transporter ATP-binding protein [K02031]
- NI36_06805: peptide ABC transporter ATP-binding protein [K02031]
- NI36_04710: peptide ABC transporter substrate-binding protein [K02032]
- NI36_06800: peptide ABC transporter ATP-binding protein [K02032]
- NI36_10825: tagatose-bisphosphate aldolase [K01635; EC 4.1.2.40]
- NI36_10230: membrane protein [K03217]
- NI36_05015: glutamyl endopeptidase [K01318; EC 3.4.21.19]
- NI36_13010: Truncated-SA protein [K01318; EC 3.4.21.19]
- NI36_04890: competence protein ComK [K02250]
- NI36_08800: preprotein translocase subunit SecD [K12257]
- NI36_02660: preprotein translocase subunit SecE [K03073]
- NI36_03960: preprotein translocase subunit SecG [K03075]
- NI36_10985: preprotein translocase subunit SecY [K03076]
- secY (NI36_13345): preprotein translocase subunit SecY [K03076]
- NI36_08805: preprotein translocase subunit YajC [K03210]
- NI36_03805: preprotein translocase subunit SecA [K03070; EC 7.4.2.8]
- NI36_13325: preprotein translocase subunit SecA [K03070; EC 7.4.2.8]
- NI36_06010: cell division protein FtsY [K03110]
- NI36_06020: signal recognition particle [K03106; EC 3.6.5.4]
